Pathway: Vitamin B6 metabolism - Streptococcus agalactiae CNCTC 10/84
KEGG pathway sagn00750
Organism: Streptococcus agalactiae CNCTC 10/84 (Prokaryotes > Bacteria > Bacilli > Streptococcus)
Derived from the reference map by orthology, which does not show that the pathway is active here.
Class: Metabolism > Metabolism of cofactors and vitamins

Reactions:
  2-Oxo-3-hydroxy-4-phosphobutanoate <=> O-Phospho-4-hydroxy-L-threonine. O-Phospho-4-hydroxy-L-threonine + 2-Oxoglutarate <=> 2-Oxo-3-hydroxy-4-phosphobutanoate + L-Glutamate (R05085, EC 2.6.1.52). Catalysed by phosphoserine aminotransferase: serC (W903_1568).
  O-Phospho-4-hydroxy-L-threonine => 4-Hydroxy-L-threonine. O-Phospho-4-hydroxy-L-threonine + H2O <=> 4-Hydroxy-L-threonine + Orthophosphate (R05086, EC 4.2.3.1). Catalysed by threonine synthase: thrC (W903_0091).
  Pyridoxal => Pyridoxal phosphate. ATP + Pyridoxal <=> ADP + Pyridoxal phosphate (R00174, EC 2.7.1.35). Catalysed by pyridoxine kinase: W903_0159.
  Pyridoxine => Pyridoxine phosphate. ATP + Pyridoxine <=> ADP + Pyridoxine phosphate (R01909, EC 2.7.1.35). Catalysed by pyridoxine kinase: W903_0159.
  Pyridoxamine => Pyridoxamine phosphate. ATP + Pyridoxamine <=> ADP + Pyridoxamine phosphate (R02493, EC 2.7.1.35). Catalysed by pyridoxine kinase: W903_0159.
